Metabolism of xenobiotics by cytochrome P450 in Microcystis aeruginosa PCC 9806
Subsystem of Microcystis_aeruginosa_PCC_9806_net_KBase_model (jackmeersman/ComputationalBiologyResearch), a genome-scale metabolic model of Microcystis aeruginosa PCC 9806. It holds 19 reactions and 3 genes.
The model file names no subsystems; reactions are grouped by the subsystem or pathway that their identifiers have in BiGG, VMH, KEGG or MetaCyc, so a group may be only a fragment of its pathway.

1. 1 1 dichloroethylene epoxide glutathione S chloroepoxyethyltransferase 2 S glutathionylacetyl chloride forming (rxn04895_c0), EC 2.5.1.18
   GSH + 2,2-Dichlorooxirane <-> H+ + Cl- + 2-(S-Glutathionyl)acetyl chloride  (cytosol_0)
   Genes: kb|g.24953.CDS.158

2. chloroacetyl chloride glutathione S chloroacetyltransferase (rxn04896_c0), EC 2.5.1.18
   GSH + Chloroacetyl chloride <-> H+ + Cl- + S-(2-Chloroacetyl)glutathione  (cytosol_0)
   Genes: kb|g.24953.CDS.158

3. 2 S glutathionylacetyl chloride glutathione 2 S glutathionylacetyltransferase (rxn07181_c0), EC 2.5.1.18
   GSH + 2-(S-Glutathionyl)acetyl chloride <-> H+ + Cl- + 2-(S-Glutathionyl)acetyl glutathione  (cytosol_0)
   Genes: kb|g.24953.CDS.158

4. trichloroethene glutathione S 1 2 dichlorovinyltransferase (rxn04903_c0), EC 2.5.1.18
   GSH + TCE <-> H+ + Cl- + DCVG  (cytosol_0)
   Genes: kb|g.24953.CDS.158

5. 1R glutathionyl 2R hydroxy 1 2 dihydronaphthalene glutathione lyase epoxide forming (rxn04810_c0), EC 2.5.1.18
   GSH + (1S,2R)-Naphthalene epoxide <-> (1R)-Glutathionyl-(2R)-hydroxy-1,2-dihydronaphthalene  (cytosol_0)
   Genes: kb|g.24953.CDS.158

6. 1 nitro 7 hydroxy 8 glutathionyl 7 8 dihydronaphthalene glutathione lyase epoxide forming (rxn04830_c0), EC 2.5.1.18
   GSH + 1-Nitronaphthalene-7,8-oxide <-> 1-Nitro-7-hydroxy-8-glutathionyl-7,8-dihydronaphthalene  (cytosol_0)
   Genes: kb|g.24953.CDS.158

7. 1 2 dibromoethane glutathione ethylenetransferase episulfonium forming (rxn04916_c0), EC 2.5.1.18
   GSH + 1,2-Dibromoethane <-> H+ + 2 HBr + Glutathione episulfonium ion  (cytosol_0)
   Genes: kb|g.24953.CDS.158

8. 2 bromoacetaldehyde glutathione S formylmethyltransferase (rxn04919_c0), EC 2.5.1.18
   GSH + 2-Bromoacetaldehyde <-> H+ + HBr + S-(Formylmethyl)glutathione  (cytosol_0)
   Genes: kb|g.24953.CDS.158

9. 1 nitro 7 glutathionyl 8 hydroxy 7 8 dihydronaphthalene glutathione lyase epoxide forming (rxn04831_c0), EC 2.5.1.18
   GSH + 1-Nitronaphthalene-7,8-oxide <-> 1-Nitro-7-glutathionyl-8-hydroxy-7,8-dihydronaphthalene  (cytosol_0)
   Genes: kb|g.24953.CDS.158

10. 1R hydroxy 2R glutathionyl 1 2 dihydronaphthalene glutathione lyase epoxide forming (rxn04809_c0), EC 2.5.1.18
   GSH + (1R,2S)-Naphthalene epoxide <-> (1R)-Hydroxy-(2R)-glutathionyl-1,2-dihydronaphthalene  (cytosol_0)
   Genes: kb|g.24953.CDS.158

11. 1 nitro 5 hydroxy 6 glutathionyl 5 6 dihydronaphthalene glutathione lyase epoxide forming (rxn04832_c0), EC 2.5.1.18
   GSH + 1-Nitronaphthalene-5,6-oxide <-> 1-Nitro-5-hydroxy-6-glutathionyl-5,6-dihydronaphthalene  (cytosol_0)
   Genes: kb|g.24953.CDS.158

12. S 2 2 dichloro 1 hydroxyethyl glutathione 2 2 dichloroacetaldehyde lyase glutathione forming (rxn04894_c0), EC 2.5.1.18
   GSH + 2,2-Dichloroacetaldehyde <-> S-(2,2-Dichloro-1-hydroxy)ethyl glutathione  (cytosol_0)
   Genes: kb|g.24953.CDS.158

13. 1 nitro 5 glutathionyl 6 hydroxy 5 6 dihydronaphthalene glutathione lyase epoxide forming (rxn04833_c0), EC 2.5.1.18
   GSH + 1-Nitronaphthalene-5,6-oxide <-> 1-Nitro-5-glutathionyl-6-hydroxy-5,6-dihydronaphthalene  (cytosol_0)
   Genes: kb|g.24953.CDS.158

14. 3 4 dihydro 3 hydroxy 4 S glutathionyl bromobenzene glutathione lyase epoxide forming (rxn04872_c0), EC 2.5.1.18
   GSH + Bromobenzene-3,4-oxide <-> 3,4-Dihydro-3-hydroxy-4-S-glutathionyl bromobenzene  (cytosol_0)
   Genes: kb|g.24953.CDS.158

15. 1S hydroxy 2S glutathionyl 1 2 dihydronaphthalene glutathione lyase epoxide forming (rxn04811_c0), EC 2.5.1.18
   GSH + (1S,2R)-Naphthalene epoxide <-> (1S)-Hydroxy-(2S)-glutathionyl-1,2-dihydronaphthalene  (cytosol_0)
   Genes: kb|g.24953.CDS.158

16. Trichloroethanol:NAD+ oxidoreductase (rxn04908_c0), EC 1.1.1.1
   NADH + H+ + Chloral hydrate <-> H2O + NAD + Trichloroethanol  (cytosol_0)
   Genes: kb|g.24953.CDS.3162 or kb|g.24953.CDS.3561

17. 7 8 dihydro 7 hydroxy 8 S glutathionyl benzoapyrene hydrolase (rxn04887_c0), EC 2.5.1.18
   GSH + Benzo[a]pyrene-7,8-diol <-> H2O + 7,8-Dihydro-7-hydroxy-8-S-glutathionyl-benzo[a]pyrene  (cytosol_0)
   Genes: kb|g.24953.CDS.158

18. 2 3 dihydro 2 S glutathionyl 3 hydroxy bromobenzene glutathione lyase epoxide forming (rxn04873_c0), EC 2.5.1.18
   GSH + Bromobenzene-2,3-oxide <-> 2,3-Dihydro-2-S-glutathionyl-3-hydroxy bromobenzene  (cytosol_0)
   Genes: kb|g.24953.CDS.158

19. 4 5 dihydro 4 hydroxy 5 S glutathionyl benzoapyrene glutathione lyase epoxide forming (rxn04886_c0), EC 2.5.1.18
   GSH + Benzo[a]pyrene-4,5-oxide <-> 4,5-Dihydro-4-hydroxy-5-S-glutathionyl-benzo[a]pyrene  (cytosol_0)
   Genes: kb|g.24953.CDS.158

Genes: kb|g.24953.CDS.158, kb|g.24953.CDS.3162, kb|g.24953.CDS.3561